AGORA2 Bacillus atrophaeus 1013 1, a genome-scale metabolic model of Bacillus atrophaeus 1013 1: subsystems with one or two reactions

D-Arginine and D-ornithine metabolism
- 2-Oxocarboxylate + D-arginine <-> 5-Guanidino-2-oxopentanoate + D-Amino acid + proton in the cytosol. D-Arginine:2-oxoglutarate aminotransferase, encoded by WP_003327785.1.
- 2-Oxocarboxylate + D-ornithinium(1+) <-> 5-amino-2-oxopentanoic acid + D-Amino acid + proton in the cytosol. D-Ornithine:2-oxoglutarate aminotransferase, encoded by WP_003327785.1.

Toluene degradation
- (Hydroxymethylphenyl)succinyl-CoA + Nicotinamide adenine dinucleotide <-> Benzoylsuccinyl-CoA + proton + Nicotinamide adenine dinucleotide - reduced in the cytosol. (3S)-3-Hydroxyacyl-CoA:NAD+ oxidoreductase, encoded by WP_003327006.1 or BATR131_RS07710.
- 4-Methylmuconolactone <-> 3-Methylmuconolactone in the cytosol. 4-Carboxymethyl-4-methylbut-2-en-1,4-olide methylmutase, encoded by WP_003328475.1.

Carbon fixation pathways in prokaryotes
- 3-hydroxypropanoyl-CoA(4-) <-> Water + acryloyl-CoA(4-) in the cytosol. 3-Hydroxypropionyl-CoA hydro-lyase, encoded by WP_003328841.1 or WP_003327763.1 or BATR131_RS06460 or WP_003328842.1 or BATR131_RS18585 or WP_003325180.1 or WP_003327703.1.
- 3-hydroxypropanoyl-CoA(4-) + ADP + hydrogenphosphate <-> 3-hydroxypropionate + ATP + Coenzyme A in the cytosol. 3-Hydroxypropionyl-CoA Synthatase, encoded by BATR131_RS03070 or WP_003327702.1 or BATR131_RS03065.

Tropane, piperidine and pyridine alkaloid biosynthesis
- Acetyl-CoA + Pseudotropine <-> Acetylpseudotropine + Coenzyme A in the cytosol. acetyl-CoA:pseudotropine O-acetyltransferase, encoded by BATR131_RS09350 or WP_003325499.1.
- Acyl coenzyme A + Pseudotropine <-> Coenzyme A + proton + O-Acylpseudotropine in the cytosol. acyl-CoA:pseudotropine O-acyltransferase, encoded by WP_003325499.1 or BATR131_RS09350.

Indole alkaloid biosynthesis
- 17-O-Acetylnorajmaline + Nicotinamide adenine dinucleotide phosphate <-> 1,2-Dihydrovomilenine + 2 proton + Nicotinamide adenine dinucleotide phosphate - reduced in the cytosol. 17-O-acetylnorajmaline:NADP+ oxidoreductase, encoded by WP_003329006.1.

Atrazine degradation
- Biuret + Water <-> Allophanate + Ammonium in the cytosol. biuret amidohydrolase, encoded by BATR131_RS05740 or WP_003329137.1 or BATR131_RS05145 or def.
- Biuret + Water + proton <-> Carbon dioxide + Ammonium + Urea in the cytosol. Biuret amidohydrolase, encoded by BATR131_RS05740 or WP_003329137.1 or BATR131_RS05145 or def.

C5-branched dibasic acid metabolism
- (3S)-Citryl-CoA <-> Acetyl-CoA + proton + Oxaloacetate in the cytosol. (3S)-citryl-CoA oxaloacetate-lyase (acetyl-CoA-forming), encoded by BATR131_RS19710.

Oxidative phosphorylation
- 4 proton [cytosol] + 0.5 O2 [cytosol] + Ubiquinol-8 [cytosol] -> Water [cytosol] + 4 proton [extracellular space] + Ubiquinone-8 [cytosol]. Cytochrome Cbb3 oxidase (Ubiquinol) (EC 1.10.3.10), encoded by 723888.3.1122_5.peg or 723888.3.1123_6.peg or 723888.3.1124_7.peg or 723888.3.1125_8.peg.
- Water + Diphosphate -> proton + 2 hydrogenphosphate in the cytosol. Inorganic Diphosphatase (EC 3.6.1.1), encoded by BATR131_RS11170 or AAHT65_RS06210.

Nicotine degradation
- 2,3-Dimethylmalate <-> Propionate + Pyruvate in the cytosol. 2,3-Dimethylmalate pyruvate-lyase, encoded by menB.

Heparan sulfate degradation
- Water + Lactulose -> D-Fructose + D-Galactose in the cytosol. B-galactosidase (Lactulose), encoded by 723888.3.4113_16.peg.

tRNA Charging
- L-Glutamyl-tRNA(Glu) + proton + Nicotinamide adenine dinucleotide phosphate - reduced -> L-Glutamate 1-semialdehyde + Nicotinamide adenine dinucleotide phosphate + tRNA (Glu) in the cytosol. glutamyl-tRNA reductase (EC 1.2.1.70), encoded by BATR131_RS18765 or WP_003325217.1.
- ATP + L-glutamate + tRNA (Glu) -> AMP + L-Glutamyl-tRNA(Glu) + Diphosphate in the cytosol. Glutamyl-tRNA synthetase (EC 6.1.1.17), encoded by BATR131_RS20045.

Glycosphingolipid metabolism
- gibberellin A1(1-) + Water -> GA2 + D-Galactose in the cytosol. Beta-Galactosidase (EC 3.2.1.23), encoded by WP_003328386.1 or BATR131_RS19430.

Arachidonic acid metabolism
- 5(S)-HPETE(1-) + 2 Reduced glutathione -> 5(S)-HETE + Oxidized glutathione + Water in the cytosol. Glutathione Peroxidase (EC 1.11.1.9), encoded by WP_003325695.1.

Biosynthesis of siderophore group nonribosomal peptides
- Water + Isochorismate -> 2,3-Dihydro-2,3-dihydroxybenzoate + Pyruvate in the cytosol. isochorismatase (EC 3.3.2.1), encoded by WP_003325058.1 or AAHT65_RS06580 or WP_003326602.1 or WP_003327145.1 or WP_003327129.1.
- Isochorismate -> Pyruvate + Salicylic acid, o-Hydroxybenzoic acid in the cytosol. Isochorismate pyruvate-lyase (salicylate-forming) (EC 4.1.99.-), encoded by BATR131_RS04840 or splB.

Taurine and hypotaurine metabolism
- L-cysteate(1-) + proton -> Carbon dioxide + Taurine in the cytosol. 3-Sulfoalanine Carboxy-Lyase (EC 4.1.1.15, 4.1.1.29), encoded by BATR131_RS05190 or AAHT65_RS14735.
- L-arginine + Taurine <-> Ornithine + Taurocyamine in the cytosol. L-arginine:taurine amidinotransferase, encoded by BATR131_RS12940.

Histone phosphorylation
- Protein serine <-> [Protein]-D-serine in the cytosol. [Protein]-L-serine epimerase, encoded by BATR131_RS18655 or WP_003325193.1.
- ATP + Protein histidine -> ADP + proton + Protein N-pros-phosphohistidine in the cytosol. ATP:protein-L-histidine N(pi)-phosphotransferase, encoded by BATR131_RS01675 or AAHT65_RS00305.

Limonene and pinene degradation
- cis-2-Methyl-5-isopropylhexa-2,5-dienal + Water + Nicotinamide adenine dinucleotide <-> cis-2-Methyl-5-isopropylhexa-2,5-dienoic acid + 2 proton + Nicotinamide adenine dinucleotide - reduced in the cytosol. cis-2-Methyl-5-isopropylhexa-2,5-dienal dehydrogenase, encoded by BATR131_RS06255 or WP_003328886.1.
- Water + Nicotinamide adenine dinucleotide + trans-2-Methyl-5-isopropylhexa-2,5-dienal <-> 2 proton + Nicotinamide adenine dinucleotide - reduced + trans-2-Methyl-5-isopropylhexa-2,5-dienoic acid in the cytosol. trans-2-Methyl-5-isopropylhexa-2,5-dienal dehydrogenase, encoded by BATR131_RS06255 or WP_003328886.1.

Primary amine metabolism
- Water + N-Methyl-2-oxoglutaramate <-> 2-Oxoglutarate + methylammonium in the cytosol. N-Methyl-2-oxoglutaramate methylamidohydrolase, encoded by WP_003326699.1.

Naphthalene degradation
- 2-Methylnaphthalene + Fumarate -> Naphthyl-2-methyl-succinic acid in the cytosol. Spore photoproduct lyase (EC 4.1.99.-), encoded by BATR131_RS04840 or splB.
- Naphthyl-2-methyl-succinic acid + Succinyl-CoA <-> Naphthyl-2-methyl-succinyl-CoA + Succinate in the cytosol. Acetyl-CoA:acetoacetyl-CoA transferase, alpha subunit (EC 2.8.3.8) (EC 2.8.3.-), encoded by BATR131_RS17115 and BATR131_RS17110.

Cyanoamino acid metabolism
- (Z)-Phenylacetaldehyde oxime <-> Benzyl cyanide + Water in the cytosol. (Z)-phenylacetaldehyde-oxime hydro-lyase, encoded by BATR131_RS14110 or WP_003325730.1 or WP_003328140.1 or BATR131_RS17065.

Porphyrin and chlorophyll metabolism
- Water + Pheophorbide a <-> Carbon dioxide + methanol + Pyropheophorbide a in the cytosol. pheophorbide-a hydrolase (decarboxylating), encoded by BATR131_RS19425 or BATR131_RS19400 or BATR131_RS11920 or WP_003328387.1 or WP_013390426.1.

Bile acid synthesis
- choloyl-CoA(4-) + Water -> Cholate + Coenzyme A + proton in the cytosol. Palmitoyl Coenzyme A Hydrolase, encoded by BATR131_RS03070 or BATR131_RS03065 or WP_003327702.1.
- Nicotinamide adenine dinucleotide + 5beta-cholestane-3alpha,7alpha,26-triol <-> proton + Nicotinamide adenine dinucleotide - reduced + 3alpha,7alpha-dihydroxy-5beta-cholestan-26-al in the cytosol. Alcohol Dehydrogenase Bile Acid Biosynthesis, encoded by WP_003327856.1 or WP_003327930.1 or WP_003326009.1 or BATR131_RS18185 or WP_003327219.1.

Lipoate metabolism
- ATP + Lipoate <-> lipoyl-AMP(1-) + Diphosphate in the cytosol. RE1944 (EC 2.3.1.65), encoded by BATR131_RS02985.

Carbon fixation in photosynthetic organisms
- Water + Sedoheptulose 1,7-bisphosphate -> hydrogenphosphate + Sedoheptulose 7-phosphate in the cytosol. Sedoheptulose 1,7-bisphosphate 1-phosphohydrolase, encoded by BATR131_RS01600 or WP_003325066.1.

Isoquinoline alkaloid biosynthesis
- S-Adenosyl-L-methionine + Phospholipid olefinic fatty acid <-> S-Adenosyl-L-homocysteine + proton + Phospholipid methylene fatty acid in the cytosol. S-Adenosyl-L-methionine:unsaturated-phospholipid methyltransferase, encoded by BATR131_RS10415.

CoA catabolism
- N-[(R)-pantothenoyl]-L-cysteinate + ATP <-> N-((R)-4-Phosphopantothenoyl)-L-cysteine + ADP + proton in the cytosol. ATP:Pantothenate 4-Phosphotransferase (EC 2.7.1.33), encoded by BATR131_RS09515.